One subsystem of Mergem of CHO translated to metanetx (mergem v1.1.0) (natJimenez/eukaryo_methods), a genome-scale metabolic model of an organism or community that the file does not name: 16 reactions and 97 genes.

reaction | equation | compartment | EC | gene rule | PMID
RXN66-61 | (S)-nicotine + a reduced [NADPH-hemoprotein reductase] + dioxygen => nicotine-Δ1'5'-iminium ion + an oxidized [NADPH-hemoprotein reductase] + 2 H2O | cytosol | - | - | -
nicotine oxidase | nicotine-Δ1'5'-iminium ion + dioxygen + H2O => H+ + cotinine + hydrogen peroxide | cytosol | - | - | -
nicotine monooxygenase | (S)-nicotine + NADPH + dioxygen => trans-(S)-nicotine N1'-oxide + NADP+ + H2O | cytosol | - | gp_EGW__ONE____ZERO____THREE____TWO____FIVE______FOUR____SIX______ONE__ or gp_EGW__ZERO____THREE____TWO____NINE____FOUR______FOUR____SIX______ONE__ or gp_EGW__ONE____ZERO____THREE____TWO____SIX______FOUR____SIX______ONE__ or gp_EGW__ZERO____THREE____TWO____NINE____FIVE______FOUR____SIX______ONE__ or gp_EGW__ZERO____NINE____TWO____TWO____SEVEN______FOUR____SIX______ONE__ | -
aromatase | (S)-nicotine + a reduced [NADPH-hemoprotein reductase] + dioxygen => 2'-hydroxynicotine + an oxidized [NADPH-hemoprotein reductase] + H2O | cytosol | - | gp_EGW__ONE____TWO____EIGHT____ONE____EIGHT______FOUR____SIX______ONE__ or gp_EGV__NINE____THREE____THREE____EIGHT____FOUR______FOUR____SIX______ONE__ or gp_EGW__ONE____ZERO____FIVE____FOUR____FIVE______FOUR____SIX______ONE__ or gp_EGV__NINE____SEVEN____FIVE____TWO____SIX______FOUR____SIX______ONE__ or gp_EGW__ZERO____SIX____FOUR____TWO____ZERO______FOUR____SIX______ONE__ or gp_EGV__NINE____SEVEN____THREE____THREE____SEVEN______FOUR____SIX______ONE__ or gp_EGV__NINE____FOUR____FIVE____FIVE____FOUR______FOUR____SIX______ONE__ or gp_EGV__NINE____FOUR____FIVE____FIVE____SIX______FOUR____SIX______ONE__ or gp_EGW__ONE____TWO____FOUR____SEVEN____ONE______FOUR____SIX______ONE__ or gp_EGW__ZERO____SIX____FOUR____TWO____SIX______FOUR____SIX______ONE__ or gp_EGV__NINE____FIVE____FIVE____ZERO____ONE______FOUR____SIX______ONE__ or gp_EGW__ONE____ZERO____SIX____SEVEN____FIVE______FOUR____SIX______ONE__ or gp_EGW__ZERO____FOUR____EIGHT____ONE____FOUR______FOUR____SIX______ONE__ or gp_EGV__NINE____THREE____THREE____EIGHT____SIX______FOUR____SIX______ONE__ or gp_EGW__ONE____FIVE____TWO____SEVEN____FIVE______FOUR____SIX______ONE__ or gp_EGW__ONE____THREE____ONE____NINE____FOUR______FOUR____SIX______ONE__ or gp_EGW__ZERO____FOUR____EIGHT____ONE____FIVE______FOUR____SIX______ONE__ or gp_EGV__NINE____FIVE____ONE____SEVEN____TWO______FOUR____SIX______ONE__ or gp_EGW__ZERO____TWO____ZERO____NINE____EIGHT______FOUR____SIX______ONE__ or gp_EGV__NINE____SIX____TWO____NINE____SIX______FOUR____SIX______ONE__ or gp_EGW__ONE____FOUR____ONE____FOUR____FOUR______FOUR____SIX______ONE__ or gp_EGV__NINE____FIVE____FOUR____NINE____TWO______FOUR____SIX______ONE__ or gp_EGW__ONE____FOUR____EIGHT____ONE____FIVE______FOUR____SIX______ONE__ or gp_EGV__NINE____FIVE____FOUR____NINE____THREE______FOUR____SIX______ONE__ or gp_EGW__ZERO____TWO____ZERO____NINE____SEVEN______FOUR____SIX______ONE__ or gp_EGV__NINE____FIVE____FOUR____NINE____ONE______FOUR____SIX______ONE__ or gp_EGW__ONE____FOUR____ONE____SEVEN____NINE______FOUR____SIX______ONE__ or gp_EGV__NINE____FOUR____FIVE____FIVE____EIGHT______FOUR____SIX______ONE__ or gp_EGV__NINE____FOUR____TWO____TWO____SIX______FOUR____SIX______ONE__ or gp_EGW__ZERO____SIX____FOUR____TWO____FIVE______FOUR____SIX______ONE__ or gp_EGV__NINE____FIVE____FOUR____NINE____FOUR______FOUR____SIX______ONE__ or gp_EGW__ZERO____SIX____FOUR____TWO____TWO______FOUR____SIX______ONE__ or gp_EGW__ONE____TWO____FOUR____SEVEN____TWO______FOUR____SIX______ONE__ or gp_EGV__NINE____FIVE____ONE____SEVEN____FOUR______FOUR____SIX______ONE__ or gp_EGV__NINE____FIVE____ONE____SEVEN____THREE______FOUR____SIX______ONE__ or gp_EGW__ZERO____SIX____FOUR____TWO____THREE______FOUR____SIX______ONE__ or gp_EGW__ONE____ZERO____FIVE____FOUR____ZERO______FOUR____SIX______ONE__ or gp_EGW__ONE____ZERO____FIVE____FOUR____TWO______FOUR____SIX______ONE__ or gp_EGW__ONE____THREE____ONE____NINE____FIVE______FOUR____SIX______ONE__ or gp_EGW__ONE____FOUR____ONE____FOUR____FIVE______FOUR____SIX______ONE__ or gp_EGV__NINE____FOUR____FIVE____FIVE____NINE______FOUR____SIX______ONE__ or gp_EGV__NINE____FOUR____FIVE____FIVE____FIVE______FOUR____SIX______ONE__ or gp_EGW__ZERO____THREE____EIGHT____NINE____FOUR______FOUR____SIX______ONE__ or gp_EGV__NINE____FIVE____EIGHT____NINE____THREE______FOUR____SIX______ONE__ or gp_EGW__ONE____ZERO____SIX____SEVEN____THREE______FOUR____SIX______ONE__ or gp_EGV__NINE____FIVE____ONE____SEVEN____FIVE______FOUR____SIX______ONE__ or gp_EGW__ZERO____FOUR____ONE____SEVEN____EIGHT______FOUR____SIX______ONE__ or gp_EGW__ONE____FOUR____EIGHT____ONE____SIX______FOUR____SIX______ONE__ or gp_EGV__NINE____FIVE____EIGHT____NINE____FIVE______FOUR____SIX______ONE__ or gp_EGV__NINE____FIVE____FOUR____NINE____SIX______FOUR____SIX______ONE__ or gp_EGV__NINE____FIVE____EIGHT____NINE____FOUR______FOUR____SIX______ONE__ or gp_EGV__NINE____FOUR____FIVE____FIVE____SEVEN______FOUR____SIX______ONE__ or gp_EGW__ONE____ZERO____SIX____SEVEN____EIGHT______FOUR____SIX______ONE__ or gp_EGW__ONE____TWO____ONE____TWO____TWO______FOUR____SIX______ONE__ or gp_EGW__ONE____ZERO____SIX____SEVEN____SIX______FOUR____SIX______ONE__ or gp_EGW__ZERO____SIX____FOUR____TWO____FOUR______FOUR____SIX______ONE__ or gp_EGV__NINE____NINE____ONE____TWO____TWO______FOUR____SIX______ONE__ or gp_EGW__ONE____TWO____EIGHT____ONE____SEVEN______FOUR____SIX______ONE__ or gp_EGW__ONE____ZERO____SIX____SEVEN____SEVEN______FOUR____SIX______ONE__ or gp_EGV__NINE____SEVEN____THREE____THREE____FIVE______FOUR____SIX______ONE__ or gp_EGW__ONE____ZERO____SIX____SEVEN____FOUR______FOUR____SIX______ONE__ or gp_EGW__ONE____TWO____ONE____EIGHT____SIX______FOUR____SIX______ONE__ or gp_EGV__NINE____THREE____FIVE____ONE____FIVE______FOUR____SIX______ONE__ or gp_EGW__ONE____TWO____ONE____TWO____ONE______FOUR____SIX______ONE__ or gp_EGW__ONE____TWO____ONE____TWO____ZERO______FOUR____SIX______ONE__ or gp_EGW__ONE____ZERO____FIVE____FOUR____ONE______FOUR____SIX______ONE__ or gp_EGV__NINE____NINE____ONE____TWO____THREE______FOUR____SIX______ONE__ | -
RXN66-147 | 2'-hydroxynicotine => pseudooxynicotine | cytosol | - | - | -
RXN-13088 | pseudooxynicotine + 2 an oxidized c-type cytochrome + H2O => 4-oxo-4-(pyridin-3-yl)butanal + methylamine + 2 a reduced c-type cytochrome + 2 H+ | cytosol | - | - | -
RXN-13089 | 4-oxo-4-(pyridin-3-yl)butanal + H2O + NADP+ => 4-oxo-4-(3-pyridyl)-butanoate + NADPH + 2 H+ | cytosol | - | - | -
RXN66-141 | 4-oxo-4-(3-pyridyl)-butanoate + a reduced two electron carrier => 4-hydroxy-4-(3-pyridyl)-butanoate + an oxidized electron carrier | cytosol | - | - | -
RXN66-101 | (S)-nicotine + H2O + an oxidized electron carrier => a reduced two electron carrier + (S)-nornicotine + formaldehyde | cytosol | - | - | -
RXN66-144 | 4-(3-pyridyl)-3-butenoate + a reduced two electron carrier => 4-(3-pyridyl)-butanoate + an oxidized electron carrier | cytosol | - | - | -
RXN66-103 | (S)-nornicotine + H2O + 2 an oxidized electron carrier => norcotinine + 2 a reduced two electron carrier + H+ | cytosol | - | - | -
RXN66-104 | norcotinine => 4-oxo-4-(3-pyridyl)-butanamide | cytosol | - | - | -
RXN66-105 | 4-oxo-4-(3-pyridyl)-butanamide => 4-oxo-4-(3-pyridyl)-butanoate | cytosol | - | - | -
RXN66-145 | 4-(3-pyridyl)-butanoate => 3-pyridylacetate | cytosol | - | - | -
RXN66-142 | 4-hydroxy-4-(3-pyridyl)-butanoate => 4-(3-pyridyl)-3-butenoate | cytosol | - | - | -
glucuronosyltransferase | UDP-α-D-glucuronate + (S)-nicotine => nicotine-glucuronide + UDP | cytosol | - | gp_EGV__NINE____ONE____FOUR____EIGHT____TWO______FOUR____SIX______ONE__ or gp_EGV__NINE____SEVEN____SEVEN____FIVE____SIX______FOUR____SIX______ONE__ or gp_EGW__ONE____TWO____ZERO____ONE____TWO______FOUR____SIX______ONE__ or gp_EGV__NINE____NINE____FOUR____TWO____ONE______FOUR____SIX______ONE__ or gp_EGW__ZERO____SEVEN____EIGHT____ZERO____EIGHT______FOUR____SIX______ONE__ or gp_EGW__ZERO____SIX____FIVE____FIVE____EIGHT______FOUR____SIX______ONE__ or gp_EGW__ZERO____ZERO____ONE____NINE____ONE______FOUR____SIX______ONE__ or gp_EGW__ONE____THREE____ONE____ONE____EIGHT______FOUR____SIX______ONE__ or gp_EGW__ONE____THREE____SIX____ZERO____TWO______FOUR____SIX______ONE__ or gp_EGW__ONE____TWO____ZERO____ONE____ZERO______FOUR____SIX______ONE__ or gp_EGV__NINE____FOUR____ONE____FIVE____THREE______FOUR____SIX______ONE__ or gp_EGW__ZERO____FIVE____FOUR____FIVE____TWO______FOUR____SIX______ONE__ or gp_EGW__ZERO____THREE____NINE____TWO____ZERO______FOUR____SIX______ONE__ or gp_EGV__NINE____NINE____THREE____FOUR____ZERO______FOUR____SIX______ONE__ or gp_EGV__NINE____ONE____SEVEN____SEVEN____NINE______FOUR____SIX______ONE__ or gp_EGV__NINE____TWO____SEVEN____FIVE____SEVEN______FOUR____SIX______ONE__ or gp_EGW__ZERO____SIX____FIVE____FOUR____ZERO______FOUR____SIX______ONE__ or gp_EGW__ZERO____FIVE____THREE____ONE____EIGHT______FOUR____SIX______ONE__ or gp_EGV__NINE____NINE____FOUR____TWO____TWO______FOUR____SIX______ONE__ or gp_EGW__ZERO____FIVE____FOUR____FIVE____THREE______FOUR____SIX______ONE__ or gp_EGW__ONE____TWO____ZERO____ONE____ONE______FOUR____SIX______ONE__ or gp_EGW__ZERO____FIVE____FOUR____FIVE____ONE______FOUR____SIX______ONE__ or gp_EGV__NINE____SEVEN____FIVE____THREE____EIGHT______FOUR____SIX______ONE__ or gp_EGW__ZERO____NINE____EIGHT____THREE____NINE______FOUR____SIX______ONE__ or gp_EGW__ZERO____SEVEN____FOUR____ONE____THREE______FOUR____SIX______ONE__ | -

Genes: gp_EGW__ONE____ZERO____THREE____TWO____FIVE______FOUR____SIX______ONE__, gp_EGW__ZERO____THREE____TWO____NINE____FOUR______FOUR____SIX______ONE__, gp_EGW__ONE____ZERO____THREE____TWO____SIX______FOUR____SIX______ONE__, gp_EGW__ZERO____THREE____TWO____NINE____FIVE______FOUR____SIX______ONE__, gp_EGW__ZERO____NINE____TWO____TWO____SEVEN______FOUR____SIX______ONE__, gp_EGW__ONE____TWO____EIGHT____ONE____EIGHT______FOUR____SIX______ONE__, gp_EGV__NINE____THREE____THREE____EIGHT____FOUR______FOUR____SIX______ONE__, gp_EGW__ONE____ZERO____FIVE____FOUR____FIVE______FOUR____SIX______ONE__, gp_EGV__NINE____SEVEN____FIVE____TWO____SIX______FOUR____SIX______ONE__, gp_EGW__ZERO____SIX____FOUR____TWO____ZERO______FOUR____SIX______ONE__, gp_EGV__NINE____SEVEN____THREE____THREE____SEVEN______FOUR____SIX______ONE__, gp_EGV__NINE____FOUR____FIVE____FIVE____FOUR______FOUR____SIX______ONE__, gp_EGV__NINE____FOUR____FIVE____FIVE____SIX______FOUR____SIX______ONE__, gp_EGW__ONE____TWO____FOUR____SEVEN____ONE______FOUR____SIX______ONE__, gp_EGW__ZERO____SIX____FOUR____TWO____SIX______FOUR____SIX______ONE__, gp_EGV__NINE____FIVE____FIVE____ZERO____ONE______FOUR____SIX______ONE__, gp_EGW__ONE____ZERO____SIX____SEVEN____FIVE______FOUR____SIX______ONE__, gp_EGW__ZERO____FOUR____EIGHT____ONE____FOUR______FOUR____SIX______ONE__, gp_EGV__NINE____THREE____THREE____EIGHT____SIX______FOUR____SIX______ONE__, gp_EGW__ONE____FIVE____TWO____SEVEN____FIVE______FOUR____SIX______ONE__, gp_EGW__ONE____THREE____ONE____NINE____FOUR______FOUR____SIX______ONE__, gp_EGW__ZERO____FOUR____EIGHT____ONE____FIVE______FOUR____SIX______ONE__, gp_EGV__NINE____FIVE____ONE____SEVEN____TWO______FOUR____SIX______ONE__, gp_EGW__ZERO____TWO____ZERO____NINE____EIGHT______FOUR____SIX______ONE__, gp_EGV__NINE____SIX____TWO____NINE____SIX______FOUR____SIX______ONE__, gp_EGW__ONE____FOUR____ONE____FOUR____FOUR______FOUR____SIX______ONE__, gp_EGV__NINE____FIVE____FOUR____NINE____TWO______FOUR____SIX______ONE__, gp_EGW__ONE____FOUR____EIGHT____ONE____FIVE______FOUR____SIX______ONE__, gp_EGV__NINE____FIVE____FOUR____NINE____THREE______FOUR____SIX______ONE__, gp_EGW__ZERO____TWO____ZERO____NINE____SEVEN______FOUR____SIX______ONE__, gp_EGV__NINE____FIVE____FOUR____NINE____ONE______FOUR____SIX______ONE__, gp_EGW__ONE____FOUR____ONE____SEVEN____NINE______FOUR____SIX______ONE__, gp_EGV__NINE____FOUR____FIVE____FIVE____EIGHT______FOUR____SIX______ONE__, gp_EGV__NINE____FOUR____TWO____TWO____SIX______FOUR____SIX______ONE__, gp_EGW__ZERO____SIX____FOUR____TWO____FIVE______FOUR____SIX______ONE__, gp_EGV__NINE____FIVE____FOUR____NINE____FOUR______FOUR____SIX______ONE__, gp_EGW__ZERO____SIX____FOUR____TWO____TWO______FOUR____SIX______ONE__, gp_EGW__ONE____TWO____FOUR____SEVEN____TWO______FOUR____SIX______ONE__, gp_EGV__NINE____FIVE____ONE____SEVEN____FOUR______FOUR____SIX______ONE__, gp_EGV__NINE____FIVE____ONE____SEVEN____THREE______FOUR____SIX______ONE__, gp_EGW__ZERO____SIX____FOUR____TWO____THREE______FOUR____SIX______ONE__, gp_EGW__ONE____ZERO____FIVE____FOUR____ZERO______FOUR____SIX______ONE__, gp_EGW__ONE____ZERO____FIVE____FOUR____TWO______FOUR____SIX______ONE__, gp_EGW__ONE____THREE____ONE____NINE____FIVE______FOUR____SIX______ONE__, gp_EGW__ONE____FOUR____ONE____FOUR____FIVE______FOUR____SIX______ONE__, gp_EGV__NINE____FOUR____FIVE____FIVE____NINE______FOUR____SIX______ONE__, gp_EGV__NINE____FOUR____FIVE____FIVE____FIVE______FOUR____SIX______ONE__, gp_EGW__ZERO____THREE____EIGHT____NINE____FOUR______FOUR____SIX______ONE__, gp_EGV__NINE____FIVE____EIGHT____NINE____THREE______FOUR____SIX______ONE__, gp_EGW__ONE____ZERO____SIX____SEVEN____THREE______FOUR____SIX______ONE__, gp_EGV__NINE____FIVE____ONE____SEVEN____FIVE______FOUR____SIX______ONE__, gp_EGW__ZERO____FOUR____ONE____SEVEN____EIGHT______FOUR____SIX______ONE__, gp_EGW__ONE____FOUR____EIGHT____ONE____SIX______FOUR____SIX______ONE__, gp_EGV__NINE____FIVE____EIGHT____NINE____FIVE______FOUR____SIX______ONE__, gp_EGV__NINE____FIVE____FOUR____NINE____SIX______FOUR____SIX______ONE__, gp_EGV__NINE____FIVE____EIGHT____NINE____FOUR______FOUR____SIX______ONE__, gp_EGV__NINE____FOUR____FIVE____FIVE____SEVEN______FOUR____SIX______ONE__, gp_EGW__ONE____ZERO____SIX____SEVEN____EIGHT______FOUR____SIX______ONE__, gp_EGW__ONE____TWO____ONE____TWO____TWO______FOUR____SIX______ONE__, gp_EGW__ONE____ZERO____SIX____SEVEN____SIX______FOUR____SIX______ONE__, gp_EGW__ZERO____SIX____FOUR____TWO____FOUR______FOUR____SIX______ONE__, gp_EGV__NINE____NINE____ONE____TWO____TWO______FOUR____SIX______ONE__, gp_EGW__ONE____TWO____EIGHT____ONE____SEVEN______FOUR____SIX______ONE__, gp_EGW__ONE____ZERO____SIX____SEVEN____SEVEN______FOUR____SIX______ONE__, gp_EGV__NINE____SEVEN____THREE____THREE____FIVE______FOUR____SIX______ONE__, gp_EGW__ONE____ZERO____SIX____SEVEN____FOUR______FOUR____SIX______ONE__, gp_EGW__ONE____TWO____ONE____EIGHT____SIX______FOUR____SIX______ONE__, gp_EGV__NINE____THREE____FIVE____ONE____FIVE______FOUR____SIX______ONE__, gp_EGW__ONE____TWO____ONE____TWO____ONE______FOUR____SIX______ONE__, gp_EGW__ONE____TWO____ONE____TWO____ZERO______FOUR____SIX______ONE__, gp_EGW__ONE____ZERO____FIVE____FOUR____ONE______FOUR____SIX______ONE__, gp_EGV__NINE____NINE____ONE____TWO____THREE______FOUR____SIX______ONE__, gp_EGV__NINE____ONE____FOUR____EIGHT____TWO______FOUR____SIX______ONE__, gp_EGV__NINE____SEVEN____SEVEN____FIVE____SIX______FOUR____SIX______ONE__, gp_EGW__ONE____TWO____ZERO____ONE____TWO______FOUR____SIX______ONE__, gp_EGV__NINE____NINE____FOUR____TWO____ONE______FOUR____SIX______ONE__, gp_EGW__ZERO____SEVEN____EIGHT____ZERO____EIGHT______FOUR____SIX______ONE__, gp_EGW__ZERO____SIX____FIVE____FIVE____EIGHT______FOUR____SIX______ONE__, gp_EGW__ZERO____ZERO____ONE____NINE____ONE______FOUR____SIX______ONE__, gp_EGW__ONE____THREE____ONE____ONE____EIGHT______FOUR____SIX______ONE__, gp_EGW__ONE____THREE____SIX____ZERO____TWO______FOUR____SIX______ONE__, gp_EGW__ONE____TWO____ZERO____ONE____ZERO______FOUR____SIX______ONE__, gp_EGV__NINE____FOUR____ONE____FIVE____THREE______FOUR____SIX______ONE__, gp_EGW__ZERO____FIVE____FOUR____FIVE____TWO______FOUR____SIX______ONE__, gp_EGW__ZERO____THREE____NINE____TWO____ZERO______FOUR____SIX______ONE__, gp_EGV__NINE____NINE____THREE____FOUR____ZERO______FOUR____SIX______ONE__, gp_EGV__NINE____ONE____SEVEN____SEVEN____NINE______FOUR____SIX______ONE__, gp_EGV__NINE____TWO____SEVEN____FIVE____SEVEN______FOUR____SIX______ONE__, gp_EGW__ZERO____SIX____FIVE____FOUR____ZERO______FOUR____SIX______ONE__, gp_EGW__ZERO____FIVE____THREE____ONE____EIGHT______FOUR____SIX______ONE__, gp_EGV__NINE____NINE____FOUR____TWO____TWO______FOUR____SIX______ONE__, gp_EGW__ZERO____FIVE____FOUR____FIVE____THREE______FOUR____SIX______ONE__, gp_EGW__ONE____TWO____ZERO____ONE____ONE______FOUR____SIX______ONE__, gp_EGW__ZERO____FIVE____FOUR____FIVE____ONE______FOUR____SIX______ONE__, gp_EGV__NINE____SEVEN____FIVE____THREE____EIGHT______FOUR____SIX______ONE__, gp_EGW__ZERO____NINE____EIGHT____THREE____NINE______FOUR____SIX______ONE__, gp_EGW__ZERO____SEVEN____FOUR____ONE____THREE______FOUR____SIX______ONE__

Subsystem: nicotine degradation IV